Metabolic pathways - Deinococcus ficus (part 5 of 8)
KEGG pathway dfc01100
Organism: Deinococcus ficus (Prokaryotes > Bacteria > Deinococcota > Deinococcus)
The steps and any description are KEGG's general ones. This genome's genes are matched to them by orthology.

Adenine ribonucleotide degradation, AMP => Urate (module M00958, partly present)
Step 3: From the substrate of step 1: AMP <=> Adenosine. AMP + H2O <=> Adenosine + Orthophosphate (R00183, EC 3.1.3.5). Catalysed by 5'-nucleotidase: DFI_05305; 5'/3'-nucleotidase: DFI_01885; 5'-nucleotidase / UDP-sugar diphosphatase: DFI_17630.
Step 4: Adenosine <=> Inosine. Adenosine + H2O <=> Inosine + Ammonia (R01560, EC 3.5.4.4). Catalysed by purine-nucleoside/S-methyl-5'-thioadenosine phosphorylase / adenosine deaminase: DFI_02890.
Step 5: Inosine <=> Hypoxanthine. Inosine + Orthophosphate <=> Hypoxanthine + alpha-D-Ribose 1-phosphate (R01863, EC 2.4.2.1). Catalysed by purine-nucleoside phosphorylase: DFI_09600; purine-nucleoside/S-methyl-5'-thioadenosine phosphorylase / adenosine deaminase: DFI_02890.
Step 6: Hypoxanthine <=> Xanthine. Reaction R01768 or R01769. No gene is listed for this step.
Step 7: Xanthine <=> Urate. Reaction R02103 or R02107. No gene is listed for this step.

GABA (gamma-Aminobutyrate) shunt (module M00027, partly present)
Step 1: L-Glutamate <=> 4-Aminobutanoate. Reaction R00261. No gene is listed for this step.
Step 2: 4-Aminobutanoate <=> Succinate semialdehyde. 4-Aminobutanoate + 2-Oxoglutarate <=> Succinate semialdehyde + L-Glutamate (R01648, EC 2.6.1.19). Catalysed by 4-aminobutyrate aminotransferase: DFI_08965.
Step 3: Succinate semialdehyde <=> Succinate. Succinate semialdehyde + NAD+ + H2O <=> Succinate + NADH + H+ (R00713, EC 1.2.1.16). Catalysed by succinate-semialdehyde dehydrogenase / glutarate-semialdehyde dehydrogenase: gabD (DFI_17745). Alternatively: Succinate semialdehyde + NADP+ + H2O <=> Succinate + NADPH + H+ (R00714, EC 1.2.1.16, 1.2.1.79). Catalysed by succinate-semialdehyde dehydrogenase / glutarate-semialdehyde dehydrogenase: gabD.

Histidine degradation, histidine => N-formiminoglutamate => glutamate (module M00045, partly present)
Step 1: L-Histidine <=> Urocanate. L-Histidine <=> Urocanate + Ammonia (R01168, EC 4.3.1.3). Catalysed by histidine ammonia-lyase: DFI_08935.
Step 2: Urocanate <=> 4-Imidazolone-5-propanoate. 4-Imidazolone-5-propanoate <=> Urocanate + H2O (R02914, EC 4.2.1.49). Catalysed by urocanate hydratase: DFI_08950.
Step 3: 4-Imidazolone-5-propanoate <=> N-Formimino-L-glutamate. 4-Imidazolone-5-propanoate + H2O <=> N-Formimino-L-glutamate (R02288, EC 3.5.2.7). Catalysed by imidazolonepropionase: DFI_08940.
Step 4: N-Formimino-L-glutamate <=> N-Formyl-L-glutamate. Reaction R02286. No gene is listed for this step.
Step 5: N-Formyl-L-glutamate <=> L-Glutamate. Reaction R00525. No gene is listed for this step.

Homoprotocatechuate degradation, homoprotocatechuate => 2-oxohept-3-enedioate (module M00533, partly present)
Step 1: 3,4-Dihydroxyphenylacetate <=> 2-Hydroxy-5-carboxymethylmuconate semialdehyde. Reaction R03303. No gene is listed for this step.
Step 2: 2-Hydroxy-5-carboxymethylmuconate semialdehyde <=> 5-Carboxymethyl-2-hydroxymuconate. 2-Hydroxy-5-carboxymethylmuconate semialdehyde + NAD+ + H2O <=> 5-Carboxymethyl-2-hydroxymuconate + NADH + H+ (R04418, EC 1.2.1.60). Catalysed by 5-carboxymethyl-2-hydroxymuconic-semialdehyde dehydrogenase: DFI_17470.
Step 3: 5-Carboxymethyl-2-hydroxymuconate <=> 5-Carboxy-2-oxohept-3-enedioate. Reaction R04379. No gene is listed for this step.
Step 4: 5-Carboxy-2-oxohept-3-enedioate <=> 2-Hydroxyhepta-2,4-dienedioate. 5-Carboxy-2-oxohept-3-enedioate <=> 2-Hydroxyhepta-2,4-dienedioate + CO2 (R04380, EC 4.1.1.68). Catalysed by 5-oxopent-3-ene-1,2,5-tricarboxylate decarboxylase / 2-hydroxyhepta-2,4-diene-1,7-dioate isomerase: DFI_17480.
Step 5: 2-Hydroxyhepta-2,4-dienedioate <=> 2-Oxohept-3-enedioate. 2-Oxohept-3-enedioate <=> 2-Hydroxyhepta-2,4-dienedioate (R04134, EC 5.3.3.-). Catalysed by 5-oxopent-3-ene-1,2,5-tricarboxylate decarboxylase / 2-hydroxyhepta-2,4-diene-1,7-dioate isomerase: DFI_17480.

Isoleucine biosynthesis, pyruvate => 2-oxobutanoate (module M00535, partly present)
Step 1: Pyruvate <=> (R)-2-Methylmalate. Reaction R07399. No gene is listed for this step.
Step 2: (R)-2-Methylmalate <=> 2-Methylmaleate. (R)-2-Methylmalate <=> 2-Methylmaleate + H2O (R03896, EC 4.2.1.35). Catalysed by 3-isopropylmalate/(R)-2-methylmalate dehydratase large subunit: DFI_08790; 3-isopropylmalate/(R)-2-methylmalate dehydratase small subunit: DFI_08780.
Step 3: 2-Methylmaleate <=> D-erythro-3-Methylmalate. 2-Methylmaleate + H2O <=> D-erythro-3-Methylmalate (R03898, EC 4.2.1.35). Catalysed by 3-isopropylmalate/(R)-2-methylmalate dehydratase large subunit: DFI_08790; 3-isopropylmalate/(R)-2-methylmalate dehydratase small subunit: DFI_08780.
Step 4: D-erythro-3-Methylmalate <=> 2-Oxobutanoate. 2-Oxobutanoate + CO2 + NADH + H+ <=> D-erythro-3-Methylmalate + NAD+ (R00994, EC 1.1.1.85). Catalysed by 3-isopropylmalate dehydrogenase: DFI_08775.

Cysteine biosynthesis, methionine => cysteine (module M00609, partly present)
Step 1: L-Methionine <=> S-Adenosyl-L-methionine. Orthophosphate + Diphosphate + S-Adenosyl-L-methionine <=> ATP + L-Methionine + H2O (R00177, EC 2.5.1.6). Catalysed by S-adenosylmethionine synthetase: DFI_05020.
Step 2: S-Adenosyl-L-methionine <=> S-Adenosyl-L-homocysteine. Reaction R10404. No gene is listed for this step.
Step 3: S-Adenosyl-L-homocysteine <=> S-Ribosyl-L-homocysteine. S-Adenosyl-L-homocysteine + H2O <=> S-Ribosyl-L-homocysteine + Adenine (R00194, EC 3.2.2.9). Catalysed by adenosylhomocysteine nucleosidase: DFI_10835.
Step 4: S-Ribosyl-L-homocysteine <=> L-Homocysteine. S-Ribosyl-L-homocysteine <=> (S)-4,5-Dihydroxypentane-2,3-dione + L-Homocysteine (R01291, EC 4.4.1.21). Catalysed by S-ribosylhomocysteine lyase: DFI_12210.
Step 5: L-Homocysteine <=> L-Cystathionine. Reaction R10305. No gene is listed for this step.
Step 6: L-Cystathionine <=> L-Cysteine. Reaction R01001. No gene is listed for this step.

Thiamine salvage pathway, HMP/HET => TMP (module M00899, partly present)
Step 1: 5-(2-Hydroxyethyl)-4-methylthiazole <=> 4-Methyl-5-(2-phosphooxyethyl)thiazole. Reaction R04448. No gene is listed for this step.
Step 2: New starting compound: 4-Amino-5-hydroxymethyl-2-methylpyrimidine <=> 4-Amino-2-methyl-5-(phosphooxymethyl)pyrimidine. ATP + 4-Amino-5-hydroxymethyl-2-methylpyrimidine <=> ADP + 4-Amino-2-methyl-5-(phosphooxymethyl)pyrimidine (R03471, EC 2.7.1.49). Catalysed by hydroxymethylpyrimidine/phosphomethylpyrimidine kinase: DFI_12315.
Step 3: 4-Amino-2-methyl-5-(phosphooxymethyl)pyrimidine <=> 4-Amino-5-hydroxymethyl-2-methylpyrimidine diphosphate. Reaction R04509 (DFI_12315), as in step 7 of module M00895.
Step 4: 4-Amino-5-hydroxymethyl-2-methylpyrimidine diphosphate + 4-Methyl-5-(2-phosphooxyethyl)thiazole <=> Thiamin monophosphate. 4-Amino-5-hydroxymethyl-2-methylpyrimidine diphosphate + 4-Methyl-5-(2-phosphooxyethyl)thiazole <=> Diphosphate + Thiamin monophosphate (R03223, EC 2.5.1.3). Catalysed by thiamine-phosphate pyrophosphorylase: DFI_12330.

Propanoyl-CoA metabolism, propanoyl-CoA => succinyl-CoA (module M00741, partly present)
Step 1: Propanoyl-CoA <=> (S)-Methylmalonyl-CoA. Reaction R01859. No gene is listed for this step.
Step 2: (S)-Methylmalonyl-CoA <=> (R)-Methylmalonyl-CoA. (R)-Methylmalonyl-CoA <=> (S)-Methylmalonyl-CoA (R02765, EC 5.1.99.1). Catalysed by methylmalonyl-CoA/ethylmalonyl-CoA epimerase: DFI_05935.
Step 3: (R)-Methylmalonyl-CoA <=> Succinyl-CoA (R00833, EC 5.4.99.2). Catalysed by methylmalonyl-CoA mutase: DFI_09510; methylmalonyl-CoA mutase, N-terminal domain: DFI_06985; methylmalonyl-CoA mutase, C-terminal domain: DFI_08720.

Phosphatidylethanolamine (PE) biosynthesis, PA => PS => PE (module M00093, partly present)
Step 1: Phosphatidate <=> CDP-diacylglycerol. CTP + Phosphatidate <=> Diphosphate + CDP-diacylglycerol (R01799, EC 2.7.7.41). Catalysed by phosphatidate cytidylyltransferase: DFI_06495.
Step 2: CDP-diacylglycerol <=> Phosphatidylserine. Reaction R01800. No gene is listed for this step.
Step 3: Phosphatidylserine <=> Phosphatidylethanolamine. Phosphatidylserine <=> Phosphatidylethanolamine + CO2 (R02055, EC 4.1.1.65). Catalysed by phosphatidylserine decarboxylase: DFI_09775.

Guanine ribonucleotide degradation, GMP => Urate (module M00959, partly present)
Step 1: GMP <=> Guanosine. GMP + H2O <=> Guanosine + Orthophosphate (R01227, EC 3.1.3.5). Catalysed by 5'-nucleotidase: DFI_05305; 5'/3'-nucleotidase: DFI_01885; 5'-nucleotidase / UDP-sugar diphosphatase: DFI_17630.
Step 2: Guanosine <=> Guanine. Guanosine + Orthophosphate <=> Guanine + alpha-D-Ribose 1-phosphate (R02147, EC 2.4.2.1). Catalysed by purine-nucleoside phosphorylase: DFI_09600; purine-nucleoside/S-methyl-5'-thioadenosine phosphorylase / adenosine deaminase: DFI_02890.
Step 3: Guanine <=> Xanthine. Reaction R01676. No gene is listed for this step.
Step 4: Xanthine <=> Urate. Reaction R02103 or R02107. No gene is listed for this step.

UDP-Xyl/L-Ara biosynthesis, UDP-Glc => UDP-Xyl => UDP-L-Ala (module M00997, partly present)
Step 1: UDP-glucose <=> UDP-glucuronate. UDP-glucose + H2O + 2 NAD+ <=> UDP-glucuronate + 2 NADH + 2 H+ (R00286, EC 1.1.1.22). Catalysed by UDPglucose 6-dehydrogenase: DFI_18100.
Step 2: UDP-glucuronate <=> UDP-D-xylose. UDP-glucuronate <=> UDP-D-xylose + CO2 (R01384, EC 4.1.1.35). Catalysed by UDP-glucuronate decarboxylase: DFI_18105.
Step 3: UDP-D-xylose <=> UDP-L-arabinose. Reaction R01473. No gene is listed for this step.

UDP-QuiNAc biosynthesis, UDP-GlcNAc => UDP-QuiNAc (module M01009, partly present)
Step 1: UDP-N-acetyl-alpha-D-glucosamine <=> UDP-2-acetamido-4-dehydro-2,6-dideoxyglucose. Reaction R10266. No gene is listed for this step.
Step 2: UDP-2-acetamido-4-dehydro-2,6-dideoxyglucose <=> UDP-2-acetamido-2,6-dideoxy-alpha-D-glucose. UDP-2-acetamido-4-dehydro-2,6-dideoxyglucose + NADPH + H+ <=> UDP-2-acetamido-2,6-dideoxy-alpha-D-glucose + NADP+ (R12556, EC 1.1.1.426). Catalysed by UDP-N-acetyl-alpha-D-quinovosamine dehydrogenase: DFI_17495. Alternatively: UDP-2-acetamido-4-dehydro-2,6-dideoxyglucose + NADH + H+ <=> UDP-2-acetamido-2,6-dideoxy-alpha-D-glucose + NAD+ (R12760, EC 1.1.1.426). Catalysed by UDP-N-acetyl-alpha-D-quinovosamine dehydrogenase: DFI_17495.

dTDP-6-deoxy-L-Tal biosynthesis, Glc-1P => dTDP-6-deoxy-L-Tal (module M01022, partly present)
Step 1: D-Glucose 1-phosphate <=> dTDP-glucose. dTTP + D-Glucose 1-phosphate <=> Diphosphate + dTDP-glucose (R02328, EC 2.7.7.24). Catalysed by glucose-1-phosphate thymidylyltransferase: DFI_04955, DFI_16820, DFI_17790.
Step 2: dTDP-glucose <=> dTDP-4-oxo-6-deoxy-D-glucose. Reaction R06513. No gene is listed for this step.
Step 3: dTDP-4-oxo-6-deoxy-D-glucose <=> dTDP-4-dehydro-beta-L-rhamnose (R06514, EC 5.1.3.13). Catalysed by dTDP-4-dehydrorhamnose 3,5-epimerase: DFI_18050.
Step 4: dTDP-4-dehydro-beta-L-rhamnose <=> dTDP-6-deoxy-beta-L-talose. Reaction R10190 or R02776. No gene is listed for this step.

Zeaxanthin biosynthesis, lycopene => beta-carotene => zeaxanthin (module M01045, partly present)
Step 1: Lycopene <=> gamma-Carotene (R05341, EC 5.5.1.19). Catalysed by lycopene beta-cyclase: DFI_00345.
Step 2: gamma-Carotene <=> beta-Carotene (R03824, EC 5.5.1.19). Catalysed by lycopene beta-cyclase: DFI_00345.
Step 3: beta-Carotene => beta-Cryptoxanthin. Reaction R07558. No gene is listed for this step.
Step 4: beta-Cryptoxanthin => Zeaxanthin. Reaction R07559. No gene is listed for this step.

Further reactions
  (25R)-3alpha,7alpha,12alpha-Trihydroxy-5beta-cholestan-26-oyl-CoA <=> (25S)-3alpha,7alpha,12alpha-Trihydroxy-5beta-cholestan-26-oyl-CoA (R08734, EC 5.1.99.4). Catalysed by alpha-methylacyl-CoA racemase: DFI_04810.
  (25R)-3alpha,7alpha-Dihydroxy-5beta-cholestanoyl-CoA <=> (25S)-3alpha,7alpha-Dihydroxy-5beta-cholestanoyl-CoA (R08739, EC 5.1.99.4). Catalysed by alpha-methylacyl-CoA racemase: DFI_04810.
  Propenoyl-CoA <=> Propanoyl-CoA. Propanoyl-CoA + NADP+ <=> Propenoyl-CoA + NADPH + H+ (R00919, EC 1.3.1.-). Catalysed by acrylyl-CoA reductase (NADPH): DFI_05400.
  Catechol <=> 2-Hydroxymuconate semialdehyde. Catechol + Oxygen <=> 2-Hydroxymuconate semialdehyde (R00816, EC 1.13.11.2). Catalysed by catechol 2,3-dioxygenase: DFI_03855, DFI_16005.
  4-Methylcatechol <=> 2-Hydroxy-5-methyl-cis,cis-muconic semialdehyde. 4-Methylcatechol + Oxygen <=> 2-Hydroxy-5-methyl-cis,cis-muconic semialdehyde (R05295, EC 1.13.11.2). Catalysed by catechol 2,3-dioxygenase: DFI_03855, DFI_16005.
  3-Oxo-OPC8-CoA <=> OPC6-CoA. OPC6-CoA + Acetyl-CoA <=> CoA + 3-Oxo-OPC8-CoA (R07891, EC 2.3.1.16). Catalysed by acetyl-CoA acyltransferase: DFI_06325.
  3-Oxo-OPC6-CoA <=> OPC4-CoA. OPC4-CoA + Acetyl-CoA <=> CoA + 3-Oxo-OPC6-CoA (R07895, EC 2.3.1.16). Catalysed by acetyl-CoA acyltransferase: DFI_06325.
  3-Oxo-OPC4-CoA <=> (+)-7-Isojasmonic acid CoA. (+)-7-Isojasmonic acid CoA + Acetyl-CoA <=> CoA + 3-Oxo-OPC4-CoA (R07899, EC 2.3.1.16). Catalysed by acetyl-CoA acyltransferase: DFI_06325.
  (R)-(Homo)2-citrate <=> cis-(Homo)2-aconitate. (R)-(Homo)2-citrate <=> cis-(Homo)2-aconitate + H2O (R10392, EC 4.2.1.114). Catalysed by methanogen homoaconitase large subunit: DFI_07080; methanogen homoaconitase small subunit: DFI_07070.
  cis-(Homo)2-aconitate <=> (-)-threo-Iso(homo)2-citrate. cis-(Homo)2-aconitate + H2O <=> (-)-threo-Iso(homo)2-citrate (R10393, EC 4.2.1.114). Catalysed by methanogen homoaconitase large subunit: DFI_07080; methanogen homoaconitase small subunit: DFI_07070.
  (R)-(Homo)2-citrate <=> (-)-threo-Iso(homo)2-citrate (R10391, EC 4.2.1.114). Catalysed by methanogen homoaconitase large subunit: DFI_07080; methanogen homoaconitase small subunit: DFI_07070.
  (R)-(Homo)3-citrate <=> cis-(Homo)3-aconitate. (R)-(Homo)3-citrate <=> cis-(Homo)3-aconitate + H2O (R10395, EC 4.2.1.114). Catalysed by methanogen homoaconitase large subunit: DFI_07080; methanogen homoaconitase small subunit: DFI_07070.
  cis-(Homo)3-aconitate <=> (-)-threo-Iso(homo)3-citrate. cis-(Homo)3-aconitate + H2O <=> (-)-threo-Iso(homo)3-citrate (R10396, EC 4.2.1.114). Catalysed by methanogen homoaconitase large subunit: DFI_07080; methanogen homoaconitase small subunit: DFI_07070.
  (R)-(Homo)3-citrate <=> (-)-threo-Iso(homo)3-citrate (R10394, EC 4.2.1.114). Catalysed by methanogen homoaconitase large subunit: DFI_07080; methanogen homoaconitase small subunit: DFI_07070.
  (R)-3-Hydroxybutanoyl-CoA <=> Crotonoyl-CoA. (R)-3-Hydroxybutanoyl-CoA <=> Crotonoyl-CoA + H2O (R03027, EC 4.2.1.55). Catalysed by 3-hydroxybutyryl-CoA dehydratase: DFI_05575.
  (2S)-Ethylmalonyl-CoA <=> (2R)-Ethylmalonyl-CoA (R09979, EC 5.1.99.1). Catalysed by methylmalonyl-CoA/ethylmalonyl-CoA epimerase: DFI_05935.
  2-Oxoglutarate <=> L-Glutamate. L-Glutamate + NADP+ + H2O <=> 2-Oxoglutarate + Ammonia + NADPH + H+ (R00248, EC 1.4.1.13, 1.4.1.3). Catalysed by glutamate dehydrogenase (NAD(P)+): DFI_02770, DFI_02775; glutamate synthase (NADPH) large chain: DFI_02490; glutamate synthase (NADPH) small chain: gltD (DFI_02495).
  D-Erythrose 4-phosphate + Glycerone phosphate <=> Sedoheptulose 1,7-bisphosphate. Sedoheptulose 1,7-bisphosphate <=> Glycerone phosphate + D-Erythrose 4-phosphate (R01829, EC 4.1.2.13). Catalysed by fructose-bisphosphate aldolase, class II: DFI_02275.
  5'-Methylthioadenosine <=> 5-Methylthio-D-ribose. 5'-Methylthioadenosine + H2O <=> Adenine + 5-Methylthio-D-ribose (R01401, EC 3.2.2.9). Catalysed by adenosylhomocysteine nucleosidase: DFI_10835.
  5'-Methylthioadenosine <=> S-Methyl-5-thio-D-ribose 1-phosphate. 5'-Methylthioadenosine + Orthophosphate <=> Adenine + S-Methyl-5-thio-D-ribose 1-phosphate (R01402, EC 2.4.2.28). Catalysed by purine-nucleoside/S-methyl-5'-thioadenosine phosphorylase / adenosine deaminase: DFI_02890.
  Uroporphyrinogen III <=> Precorrin 2. 2 S-Adenosyl-L-methionine + Uroporphyrinogen III <=> 2 S-Adenosyl-L-homocysteine + Precorrin 2 (R03194, EC 2.1.1.107). Catalysed by uroporphyrinogen III methyltransferase / synthase: DFI_17090.
  Sirohydrochlorin <=> Cobalt-sirohydrochlorin. Sirohydrochlorin + Cobalt ion <=> Cobalt-sirohydrochlorin + 2 H+ (R05807, EC 4.99.1.3). Catalysed by sirohydrochlorin cobaltochelatase: DFI_00850, DFI_17085.
  Cobyrinate <=> Cob(II)yrinate a,c diamide. Cobyrinate + 2 L-Glutamine + 2 ATP + 2 H2O <=> Cob(II)yrinate a,c diamide + 2 L-Glutamate + 2 ADP + 2 Orthophosphate (R05815, EC 6.3.5.11). Catalysed by cobyrinic acid a,c-diamide synthase: DFI_02060.
  trans-Anhydromevalonate 5-phosphate <=> Isopentenyl phosphate. trans-Anhydromevalonate 5-phosphate <=> Isopentenyl phosphate + CO2 (R12895, EC 4.1.1.126). Catalysed by flavin prenyltransferase: DFI_00165.
  5-Oxopentanoate <=> Glutarate. 5-Oxopentanoate + NAD+ + H2O <=> Glutarate + NADH + H+ (R02401, EC 1.2.1.20). Catalysed by succinate-semialdehyde dehydrogenase / glutarate-semialdehyde dehydrogenase: gabD.
  (S)-2-Hydroxyglutarate <=> 2-Oxoglutarate. (S)-2-Hydroxyglutarate + Quinone <=> 2-Oxoglutarate + Hydroquinone (R12217, EC 1.1.5.13). Catalysed by (S)-2-hydroxyglutarate dehydrogenase: DFI_18040.
  Glutaryl-CoA <=> Crotonoyl-CoA. Glutaryl-CoA + Electron-transferring flavoprotein <=> Crotonoyl-CoA + Reduced electron-transferring flavoprotein + CO2 (R02488, EC 1.3.8.6). Catalysed by glutaryl-CoA dehydrogenase: DFI_04520.
  (1R,6R)-6-Hydroxy-2-succinylcyclohexa-2,4-diene-1-carboxylate <=> 2-Succinylbenzoate. 2-Succinylbenzoate + H2O <=> (1R,6R)-6-Hydroxy-2-succinylcyclohexa-2,4-diene-1-carboxylate (R04031, EC 4.2.1.113). Catalysed by o-succinylbenzoate synthase: DFI_00900, DFI_13915, DFI_15070.
  1,4-Dihydroxy-2-naphthoyl-CoA <=> 1,4-Dihydroxy-2-naphthoate. 1,4-Dihydroxy-2-naphthoyl-CoA + H2O <=> 1,4-Dihydroxy-2-naphthoate + CoA (R07262, EC 3.1.2.28). Catalysed by 1,4-dihydroxy-2-naphthoyl-CoA hydrolase: DFI_00400.
  L-2-Aminoadipate <=> 2-Oxoadipate. L-2-Aminoadipate + 2-Oxoglutarate <=> 2-Oxoadipate + L-Glutamate (R01939, EC 2.6.1.39). Catalysed by 2-aminoadipate transaminase: DFI_02270.
  Hydrogenobyrinate <=> Hydrogenobyrinate a,c diamide. Hydrogenobyrinate + 2 L-Glutamine + 2 ATP + 2 H2O <=> Hydrogenobyrinate a,c diamide + 2 Orthophosphate + 2 L-Glutamate + 2 ADP (R05224, EC 6.3.5.9). Catalysed by cobyrinic acid a,c-diamide synthase: DFI_02060.
  Hydrogenobyrinate a,c diamide <=> Cob(II)yrinate a,c diamide. Hydrogenobyrinate a,c diamide + Cobalt ion + ATP + H2O <=> Cob(II)yrinate a,c diamide + Orthophosphate + ADP + H+ (R05227, EC 6.6.1.2). Catalysed by cobaltochelatase CobN: DFI_16475.
  Uridine <=> alpha-D-Ribose 1-phosphate. Uridine + Orthophosphate <=> Uracil + alpha-D-Ribose 1-phosphate (R01876, EC 2.4.2.2). Catalysed by pyrimidine-nucleoside phosphorylase: DFI_00210.
  Demethylmenaquinol <=> Menaquinol. Demethylmenaquinol + S-Adenosyl-L-methionine <=> Menaquinol + S-Adenosyl-L-homocysteine (R09736, EC 2.1.1.163). Catalysed by demethylmenaquinone methyltransferase / 2-methoxy-6-polyprenyl-1,4-benzoquinol methylase: DFI_02465.
  4-Hydroxybenzoate + all-trans-Polyprenyl diphosphate <=> 4-Hydroxy-3-polyprenylbenzoate. all-trans-Polyprenyl diphosphate + 4-Hydroxybenzoate <=> 4-Hydroxy-3-polyprenylbenzoate + Diphosphate (R05000, EC 2.5.1.39). Catalysed by 4-hydroxybenzoate polyprenyltransferase: DFI_12295.
  4-Hydroxy-3-polyprenylbenzoate <=> 2-Polyprenylphenol. 2-Polyprenylphenol + CO2 <=> 4-Hydroxy-3-polyprenylbenzoate (R04985, EC 4.1.1.98). Catalysed by 4-hydroxy-3-polyprenylbenzoate decarboxylase: DFI_01035; flavin prenyltransferase: DFI_00165.
  2-Methoxy-6-all-trans-polyprenyl-1,4-benzoquinol <=> 5-Methoxy-2-methyl-3-(all-trans-polyprenyl)benzene-1,4-diol. S-Adenosyl-L-methionine + 2-Methoxy-6-all-trans-polyprenyl-1,4-benzoquinol <=> S-Adenosyl-L-homocysteine + 5-Methoxy-2-methyl-3-(all-trans-polyprenyl)benzene-1,4-diol (R09737, EC 2.1.1.201). Catalysed by demethylmenaquinone methyltransferase / 2-methoxy-6-polyprenyl-1,4-benzoquinol methylase: DFI_02465.
  D-Xylulose <=> D-Xylulose 5-phosphate. ATP + D-Xylulose <=> ADP + D-Xylulose 5-phosphate (R01639, EC 2.7.1.17). Catalysed by xylulokinase: DFI_16245.
  trans-Cinnamate <=> cis-3-(3-Carboxyethenyl)-3,5-cyclohexadiene-1,2-diol. trans-Cinnamate + Oxygen + NADH + H+ <=> cis-3-(3-Carboxyethenyl)-3,5-cyclohexadiene-1,2-diol + NAD+ (R06783, EC 1.14.12.19). Catalysed by 3-phenylpropionate/trans-cinnamate dioxygenase ferredoxin component: DFI_09235.
  Oxaloacetate <=> L-Aspartate. L-Aspartate + 2-Oxoglutarate <=> Oxaloacetate + L-Glutamate (R00355, EC 2.6.1.1). Catalysed by aspartate aminotransferase: DFI_08260.
  Anthraniloyl-CoA <=> 2-Methylquinolin-4-ol. Anthraniloyl-CoA + 2 Malonyl-CoA <=> 2-Methylquinolin-4-ol + 3 CO2 + 3 CoA (R12049, EC 2.3.1.-). Catalysed by acyl carrier protein: DFI_04165.
  Indoleglycerol phosphate <=> Indole. Indoleglycerol phosphate <=> Indole + D-Glyceraldehyde 3-phosphate (R02340, EC 4.2.1.20). Catalysed by tryptophan synthase alpha chain: DFI_06735; tryptophan synthase beta chain: DFI_06730.
  7-Cyano-7-carbaguanine <=> 7-Aminomethyl-7-carbaguanine. 7-Aminomethyl-7-carbaguanine + 2 NADP+ <=> 7-Cyano-7-carbaguanine + 2 NADPH + 2 H+ (R07605, EC 1.7.1.13). Catalysed by 7-cyano-7-deazaguanine reductase: DFI_03435, DFI_11940.
  Acetate <=> Acetyl-CoA. ATP + Acetate + CoA <=> AMP + Diphosphate + Acetyl-CoA (R00235, EC 6.2.1.1). Catalysed by acetyl-CoA synthetase: DFI_03540, DFI_11615.
  L-Gulonate <=> L-Gulono-1,4-lactone. L-Gulono-1,4-lactone + H2O <=> L-Gulonate (R02933, EC 3.1.1.17). Catalysed by gluconolactonase: DFI_13040.
  Pyridoxine phosphate <=> Pyridoxal phosphate. Pyridoxine phosphate + Oxygen <=> Hydrogen peroxide + Pyridoxal phosphate (R00278, EC 1.4.3.5). Catalysed by pyridoxamine 5'-phosphate oxidase: DFI_08565.
  Thiamin monophosphate <=> Thiamine. Thiamin monophosphate + H2O <=> Thiamine + Orthophosphate (R02135, EC 3.1.3.100). Catalysed by ribosome biogenesis GTPase / thiamine phosphate phosphatase: DFI_14960.
  Thiamine <=> Thiamin diphosphate. ATP + Thiamine <=> AMP + Thiamin diphosphate (R00619, EC 2.7.6.2). Catalysed by thiamine pyrophosphokinase: DFI_09800.
  2-trans,6-trans-Farnesal <=> Farnesoic acid. 2-trans,6-trans-Farnesal + NAD+ + H2O <=> Farnesoic acid + NADH + H+ (R08146, EC 1.2.1.3). Catalysed by aldehyde dehydrogenase (NAD+): DFI_01415.
  3-Ureidopropionate <=> beta-Alanine. 3-Ureidopropionate + H2O <=> beta-Alanine + CO2 + Ammonia (R00905, EC 3.5.1.6). Catalysed by beta-ureidopropionase / N-carbamoyl-L-amino-acid hydrolase: DFI_16080.
  (R)-3-Ureidoisobutyrate <=> (R)-3-Amino-2-methylpropanoate. (R)-3-Ureidoisobutyrate + H2O <=> (R)-3-Amino-2-methylpropanoate + CO2 + Ammonia (R04666, EC 3.5.1.6). Catalysed by beta-ureidopropionase / N-carbamoyl-L-amino-acid hydrolase: DFI_16080.
  Dethiobiotin <=> Biotin. Dethiobiotin + Sulfur donor + 2 S-Adenosyl-L-methionine + 2 e- + 2 H+ <=> Biotin + 2 L-Methionine + 2 5'-Deoxyadenosine (R01078, EC 2.8.1.6). Catalysed by biotin synthase: DFI_05310.
  L-Threonine <=> 2-Oxobutanoate. L-Threonine <=> 2-Oxobutanoate + Ammonia (R00996, EC 4.3.1.19). Catalysed by threonine dehydratase: DFI_10125.
  (Gal)1 (GlcNAc)2 (S)1 <=> (Gal)1 (GlcNAc)1 (S)1. G13074 + H2O <=> G01391 + N-Acetyl-D-glucosamine (R07809, EC 3.2.1.52). Catalysed by hexosaminidase: DFI_07225.
  (Gal)1 (GlcNAc)2 (S)2 <=> (Gal)1 (GlcNAc)1 (S)1. G13073 + H2O <=> G01391 + N-Acetyl-D-glucosamine 6-sulfate (R07810, EC 3.2.1.52). Catalysed by hexosaminidase: DFI_07225.
  L-Serine <=> O-Acetyl-L-serine. L-Serine + Acetyl-CoA <=> O-Acetyl-L-serine + CoA (R00586, EC 2.3.1.30). Catalysed by serine O-acetyltransferase: DFI_05170.
  N-Acetyl-D-mannosamine <=> N-Acetyl-D-mannosamine 6-phosphate. ATP + N-Acetyl-D-mannosamine <=> ADP + N-Acetyl-D-mannosamine 6-phosphate (R02705, EC 2.7.1.60). Catalysed by N-acylmannosamine kinase: DFI_16020.
  Ammonia <=> L-Glutamine. ATP + L-Glutamate + Ammonia <=> ADP + Orthophosphate + L-Glutamine (R00253, EC 6.3.1.2). Catalysed by glutamine synthetase: DFI_09985, DFI_09990.
  (2R)-O-Phospho-3-sulfolactate <=> (2R)-3-Sulfolactate. (2R)-O-Phospho-3-sulfolactate + H2O <=> (2R)-3-Sulfolactate + Orthophosphate (R05789, EC 3.1.3.71). Catalysed by 2-phosphosulfolactate phosphatase: DFI_01565, DFI_09500.
  (2R)-3-Sulfolactate <=> 3-Sulfopyruvate. (2R)-3-Sulfolactate + NAD+ <=> 3-Sulfopyruvate + NADH + H+ (R07136, EC 1.1.1.37). Catalysed by malate dehydrogenase: DFI_01060.
  L-Arginine <=> L-Ornithine + Urea. L-Arginine + H2O <=> L-Ornithine + Urea (R00551, EC 3.5.3.1). Catalysed by arginase: DFI_01700.
  L-Tyrosine <=> 3-(4-Hydroxyphenyl)pyruvate. L-Tyrosine + 2-Oxoglutarate <=> 3-(4-Hydroxyphenyl)pyruvate + L-Glutamate (R00734, EC 2.6.1.1, 2.6.1.9). Catalysed by aspartate aminotransferase: DFI_08260; histidinol-phosphate aminotransferase: DFI_02050, DFI_11230, DFI_17735.
  Acetoacetate <=> (R)-3-Hydroxybutanoate. (R)-3-Hydroxybutanoate + NAD+ <=> Acetoacetate + NADH + H+ (R01361, EC 1.1.1.30). Catalysed by 3-hydroxybutyrate dehydrogenase: DFI_17925.
  L-Serine <=> Pyruvate. L-Serine <=> Pyruvate + Ammonia (R00220, EC 4.3.1.17, 4.3.1.19). Catalysed by L-serine dehydratase: DFI_08920, DFI_09520; threonine dehydratase: DFI_10125.
  3-Aminopropanal <=> beta-Alanine. 3-Aminopropanal + NAD+ + H2O <=> beta-Alanine + NADH + H+ (R00904, EC 1.2.1.3). Catalysed by aldehyde dehydrogenase (NAD+): DFI_01415.
  D-Glucose 1-phosphate <=> CDP-glucose. CTP + D-Glucose 1-phosphate <=> Diphosphate + CDP-glucose (R00956, EC 2.7.7.33). Catalysed by glucose-1-phosphate cytidylyltransferase: DFI_18035.
  UDP-N-acetyl-alpha-D-glucosamine <=> UDP-N-acetyl-2-amino-2-deoxy-D-glucuronate. UDP-N-acetyl-alpha-D-glucosamine + 2 NAD+ + H2O <=> UDP-N-acetyl-2-amino-2-deoxy-D-glucuronate + 2 NADH + 2 H+ (R00421, EC 1.1.1.136). Catalysed by UDP-N-acetyl-D-glucosamine dehydrogenase: DFI_17245.
  Decaprenol phosphate + UDP-N-acetyl-D-glucosamine <=> GlcNAc-pyrophosphoryldecaprenol. UDP-N-acetyl-D-glucosamine + Decaprenol phosphate <=> UMP + GlcNAc-pyrophosphoryldecaprenol (R12075, EC 2.7.8.35). Catalysed by UDP-GlcNAc:undecaprenyl-phosphate/decaprenyl-phosphate GlcNAc-1-phosphate transferase: DFI_06575.
  1D-myo-Inositol 3-phosphate <=> myo-Inositol. 1D-myo-Inositol 3-phosphate + H2O <=> myo-Inositol + Orthophosphate (R01187, EC 3.1.3.25). Catalysed by myo-inositol-1(or 4)-monophosphatase: DFI_05680, DFI_10790.
  L-Arginine <=> Agmatine. L-Arginine <=> Agmatine + CO2 (R00566, EC 4.1.1.19). Catalysed by arginine decarboxylase: DFI_02405.
  2-Oxo-2,3-dihydrofuran-5-acetate <=> 3-Oxoadipate. 2-Oxo-2,3-dihydrofuran-5-acetate + H2O <=> 3-Oxoadipate (R02991, EC 3.1.1.24). Catalysed by 3-oxoadipate enol-lactonase: DFI_15410.
  1-Acyl-sn-glycerol 3-phosphate <=> Phosphatidate. Phosphatidate + CoA <=> 1-Acyl-sn-glycerol 3-phosphate + Acyl-CoA (R02241, EC 2.3.1.51). Catalysed by 1-acyl-sn-glycerol-3-phosphate acyltransferase: DFI_00340, DFI_11060.
  3-(Methylthio)propanoyl-CoA <=> 3-(Methylthio)acryloyl-CoA. 3-(Methylthio)propanoyl-CoA + Acceptor <=> 3-(Methylthio)acryloyl-CoA + Reduced acceptor (R11130, EC 1.3.99.41). Catalysed by 3-(methylsulfanyl)propanoyl-CoA dehydrogenase: DFI_00555.
  1,6-Anhydro-N-acetyl-beta-muramate <=> N-Acetylmuramic acid 6-phosphate. ATP + 1,6-Anhydro-N-acetyl-beta-muramate + H2O <=> ADP + N-Acetylmuramic acid 6-phosphate (R12755, EC 2.7.1.170). Catalysed by anhydro-N-acetylmuramic acid kinase: DFI_17615.
  3-Phospho-D-glycerate <=> 3-Phosphonooxypyruvate. 3-Phospho-D-glycerate + NAD+ <=> 3-Phosphonooxypyruvate + NADH + H+ (R01513, EC 1.1.1.95). Catalysed by D-3-phosphoglycerate dehydrogenase / 2-oxoglutarate reductase: DFI_07155.
  Chorismate <=> Prephenate (R01715, EC 5.4.99.5). Catalysed by 3-deoxy-7-phosphoheptulonate synthase / chorismate mutase: DFI_04065.
  Prephenate <=> Phenylpyruvate. Prephenate <=> Phenylpyruvate + H2O + CO2 (R01373, EC 4.2.1.51). Catalysed by prephenate dehydratase: DFI_07750.
  Phenylpyruvate <=> L-Phenylalanine. L-Phenylalanine + 2-Oxoglutarate <=> Phenylpyruvate + L-Glutamate (R00694, EC 2.6.1.1, 2.6.1.9). Catalysed by aspartate aminotransferase: DFI_08260; histidinol-phosphate aminotransferase: DFI_02050, DFI_11230, DFI_17735.
  Prephenate <=> 3-(4-Hydroxyphenyl)pyruvate. Prephenate + NAD+ <=> 3-(4-Hydroxyphenyl)pyruvate + CO2 + NADH + H+ (R01728, EC 1.3.1.12). Catalysed by prephenate dehydrogenase: DFI_06665.
  1-Acylglycerol <=> Glycerol. 1-Acylglycerol + H2O <=> Glycerol + Fatty acid (R01351, EC 3.1.1.23). Catalysed by acylglycerol lipase: DFI_04620.
  alpha-D-Glucose 6-phosphate <=> D-Glucose 1-phosphate. D-Glucose 1-phosphate <=> alpha-D-Glucose 6-phosphate (R00959, EC 5.4.2.2). Catalysed by phosphoglucomutase: DFI_09680.
  Fe-coproporphyrin III <=> Heme. Fe-coproporphyrin III + 2 S-Adenosyl-L-methionine <=> Heme + 2 CO2 + 2 5'-Deoxyadenosine + 2 L-Methionine (R12002, EC 1.3.98.6). Catalysed by AdoMet-dependent heme synthase: DFI_13155, DFI_17075.
  L-Arogenate <=> L-Phenylalanine. L-Arogenate <=> L-Phenylalanine + H2O + CO2 (R00691, EC 4.2.1.51). Catalysed by prephenate dehydratase: DFI_07750.
